Phenylpropanoid biosynthesis in Glaciecola nitratireducens (strain JCM 12485 / KCTC 12276 / FR1064)
Subsystem of Path2Models BMID000000141730, a genome-scale metabolic model of Glaciecola nitratireducens (strain JCM 12485 / KCTC 12276 / FR1064). It holds 6 reactions and 5 genes.
The model assigns no subsystems; reactions are grouped by the KEGG pathway of their KEGG reaction, so a group may be only a fragment of its pathway. Arrows are two-way because the pipeline did not curate directions.

1. Donor:hydrogen-peroxide oxidoreductase (MNXR15520_i), EC 1.11.1.21, 1.11.1.7
   4-hydroxycinnamyl alcohol <-> p-hydroxyphenyl lignin  (intracellular)
   Genes: GNIT_3085 or GNIT_3243

2. Donor:hydrogen-peroxide oxidoreductase (MNXR15083_i), EC 1.11.1.21, 1.11.1.7
   coniferol <-> guaiacyl lignin  (intracellular)
   Genes: GNIT_3085 or GNIT_3243

3. Donor:hydrogen-peroxide oxidoreductase (MNXR35951_i), EC 1.11.1.21, 1.11.1.7
   sinapyl alcohol <-> syringal lignin  (intracellular)
   Genes: GNIT_3085 or GNIT_3243

4. beta-D-Glucosyl-2-coumarinate glucohydrolase (MNXR942_i), EC 3.2.1.21
   H2O + cis-beta-D-glucosyl-2-hydroxycinnamate <-> cis-2-coumarate + D-glucopyranose  (intracellular)
   Genes: GNIT_3217 or GNIT_3284

5. R04999 (MNXR15869_i)
   H2O + coumarin <-> H(+) + cis-2-coumarate  (intracellular)

6. Coniferyl aldehyde:NADP oxidoreductase (MNXR6970_i), EC 1.2.1.68
   H2O + NADP(+) + coniferyl aldehyde <-> 2 H(+) + ferulate + NADPH  (intracellular)
   Genes: MetaCyc_GJU2_3401_MONOMER

Genes: GNIT_3085, GNIT_3243, GNIT_3217, GNIT_3284, MetaCyc_GJU2_3401_MONOMER